One subsystem of 821.4651 (emmamglass/PATHGENN), a genome-scale metabolic model of Phocaeicola vulgatus: 14 reactions and 9 genes.
The model file names no subsystems; reactions are grouped by the subsystem or pathway that their identifiers have in BiGG, VMH, KEGG or MetaCyc, so a group may be only a fragment of its pathway.
The model names genes by KEGG entries, such as bvu:BVU_2600. These are probably homologs, not this organism's own genes.

1. NAD-dependent threonine 4-phosphate dehydrogenase, EC 1.1.1.262
   4-(Phosphonooxy)-threonine + NAD ⇌ 2-Amino-3-oxo-4-phosphonooxybutyrate + NADH + H+  (cytosol)
   Genes: bvu:BVU_2600

2. rxn05116
   H+ + 2-Amino-3-oxo-4-phosphonooxybutyrate → 3-Amino-2-oxopropyl phosphate + CO2  (cytosol)
   Genes: bvu:BVU_2600

3. pyridoxine 5'-phosphate synthase, EC 2.6.99.2
   3-Amino-2-oxopropyl phosphate + 1-deoxy-D-xylulose5-phosphate → 2 H2O + Phosphate + H+ + Pyridoxine phosphate  (cytosol)
   Genes: tmai:FVE67_08010 or bvu:BVU_0477

4. 1.4.3.5 (Plastidal)
   Pyridoxine phosphate + O2 → Pyridoxal phosphate + H2O2  (cytosol)
   Genes: cck:Ccar_05535

5. Rxnbwi-11.D, EC 2.7.1.35
   ATP + Pyridoxal ⇌ ADP + Pyridoxal phosphate + H+  (cytosol)
   Genes: bvu:BVU_0872

6. 2.7.1.35 (Plastidal), EC 2.7.1.-
   ATP + Pyridoxol ⇌ ADP + H+ + Pyridoxine phosphate  (cytosol)
   Genes: bvu:BVU_0872

7. O-Phospho-4-hydroxy-L-threonine phospho-lyase (adding water), EC 4.2.3.1
   H2O + 4-(Phosphonooxy)-threonine → 4-Hydroxy-L-threonine + Phosphate  (cytosol)
   Genes: bvu:BVU_2052

8. Pyridoxine:oxygen oxidoreductase (deaminating), EC 1.1.3.12, 1.4.3.5
   Pyridoxol + O2 → Pyridoxal + H2O2  (cytosol)
   Genes: cck:Ccar_05535

9. PYRIDOXINE-4-DEHYDROGENASE-RXN, EC 1.1.1.65
   NADP + Pyridoxol ⇌ NADPH + H+ + Pyridoxal  (cytosol)
   Genes: bur:Bcep18194_B2855

10. Pyridoxamine:oxygen oxidoreductase (deaminating), EC 1.4.3.5
   PM + H2O + O2 → NH3 + H2O2 + Pyridoxal  (cytosol)
   Genes: cck:Ccar_05535

11. 2.7.1.35 (Plastidal)
   ATP + PM ⇌ ADP + H+ + Pyridoxamine phosphate  (cytosol)
   Genes: bvu:BVU_0872

12. 1.4.3.5 (Plastidal)
   Pyridoxamine phosphate + H2O + O2 → NH3 + Pyridoxal phosphate + H2O2  (cytosol)
   Genes: cck:Ccar_05535

13. 4-phospho-D-erythronate:NAD+ 2-oxidoreductase, EC 1.1.1.290
   4-Phosphoerythronate + NAD ⇌ 2-Oxo-3-hydroxy-4-phosphobutanoate + NADH + H+  (cytosol)
   Genes: bvu:BVU_1060

14. O-Phospho-4-hydroxy-L-threonine:2-oxoglutarate aminotransferase, EC 2.6.1.52
   4-(Phosphonooxy)-threonine + 2-Oxoglutarate ⇌ L-Glutamate + 2-Oxo-3-hydroxy-4-phosphobutanoate  (cytosol)
   Genes: bvu:BVU_3241

Subsystem: Vitamin B6 metabolism